# Quorum sensing - Synechococcus sp. JA-3-3Ab
KEGG pathway cya02024
Organism: Synechococcus sp. JA-3-3Ab (Prokaryotes > Bacteria > Cyanobacteriota > Synechococcus)
Genes are placed on KEGG's reference pathway by orthology. The organism may not use every step.
Class: Cellular Processes > Cellular community - prokaryotes

Quorum sensing (QS) is a regulatory system that allows bacteria to share information about cell density and adjust gene expression accordingly. All QS bacteria produce and release chemical signal molecules called autoinducers (AIs) that increase in concentration as a function of cell density. The most commonly studied AIs belong to one of the following three categories: acylated homoserine lactones, also referred to as AI-1, used by Gram-negative bacteria; peptide signals, used by Gram-positive bacteria; and AI-2, used by both Gram-negative and Gram-positive bacteria. QS can be divided into at least 4 steps: production of AIs by the bacterial cell; release of AIs, either actively or passively, into the surrounding environment; recognition of AIs by specific receptors; and leading to changes in gene regulation once they exceed a threshold concentration. The processes controlled by QS include virulence, competence, conjugation, antibiotic production, motility, sporulation, and biofilm formation.

## Genes
CYA_0830: conserved hypothetical protein [K03666]
trpE (CYA_2136): anthranilate synthase component I [K01657; EC 4.1.3.27]
trpG (CYA_2654): anthranilate synthase component II [K01658; EC 4.1.3.27]
CYA_2186: phospho-2-dehydro-3-deoxyheptonate aldolase [K01626; EC 2.5.1.54]
CYA_1237: polyamine ABC transporter, polyamine-binding protein [K02055]
CYA_2621: hydrophobic amino acid ABC transporter (HAAT) family, amino acid-binding protein [K01999]
CYA_2479: hydrophobic amino acid ABC transporter (HAAT) family, permease protein [K01997]
CYA_2478: hydrophobic amino acid ABC transporter (HAAT) family, permease protein [K01998]
CYA_2622: hydrophobic amino acid ABC transporter (HAAT) family, ATP-binding protein [K01995]
CYA_2623: hydrophobic amino acid ABC transporter (HAAT) family, ATP-binding protein [K01996]
CYA_0133: long-chain-fatty-acid-CoA ligase-like protein [K01897; EC 6.2.1.3]
CYA_1331: transcriptional regulator, Crp/Fnr family [K10914]
CYA_1491: cyclic nucleotide-binding protein [K10914]
CYA_0323: cyclic nucleotide-binding protein, trunction [K10914]
ribD (CYA_0386): riboflavin biosynthesis protein RibD [K11752; EC 3.5.4.26, 1.1.1.193]
CYA_0268: peptide/opine/nickel ABC transporter (PepT) family, substrate-binding protein [K02035]
CYA_0149: peptide/opine/nickel ABC transporter (PepT) family, substrate-binding protein [K02035]
CYA_0150: peptide/opine/nickel ABC transporter (PepT) family, permease protein [K02033]
CYA_2362: OppBC ABC transporter family, permease protein [K02033]
CYA_0051: oligopeptide ABC transporter, permease protein [K02034]
CYA_0151: peptide/opine/nickel ABC transporter (PepT) family, permease protein [K02034]
CYA_0152: peptide/opine/nickel uptake ABC transporter (PepT) family, ATP-binding protein [K02031]
CYA_1893: peptide/opine/nickel ABC transporter (PepT) family, ATP-binding protein [K02031, K02032]
CYA_0153: peptide/opine/nickel uptake ABC transporter (PepT) family, ATP-binding protein [K02032]
oxaA (CYA_1785): inner membrane protein OxaA [K03217]
CYA_2401: peptidase, S8A (subtilisin) family [K14645; EC 3.4.21.-]
secE (CYA_1777): preprotein translocase, SecE subunit [K03073]
secG (CYA_2487): preprotein translocase, SecG subunit [K03075]
secY (CYA_1160): preprotein translocase, SecY subunit [K03076]
secA (CYA_0762): preprotein translocase, SecA subunit [K03070; EC 7.4.2.8]
ftsY (CYA_0759): signal recognition particle-docking protein FtsY [K03110]
ffh (CYA_1069): signal recognition particle protein [K03106; EC 3.6.5.4]

## Compounds on the reference map, across all species
Oxygen; Orthophosphate; Sulfate; Succinate semialdehyde; 4-Aminobutanoate; L-Noradrenaline; L-Adrenaline; L-Fucose; N-Butyryl-L-homoserine lactone; N-(3-Oxooctanoyl)homoserine lactone; N-Heptanoylhomoserine lactone; N-(3-Hydroxy-7-cis-tetradecenoyl)homoserine lactone; 2-Heptyl-3-hydroxy-quinolone; AI-2; 3',5'-Cyclic diGMP; CAI-1; N-Acyl-L-homoserine lactone; cis-11-Methyl-2-dodecenoic acid; 2-Heptyl-4(1H)-quinolone; N-(4-Coumaroyl)-L-homoserine lactone; (4S)-4-Hydroxy-5-phosphooxypentane-2,3-dione; N-(3-Hydroxybutanoyl)-L-homoserine lactone; N-Hexanoyl-L-homoserine lactone; N-(3-Oxohexanoyl)-L-homoserine lactone; N-Octanoyl-L-homoserine lactone; N-3-Hydroxyoctanoyl-L-homoserine lactone; N-3-Oxo-dodecanoyl-L-homoserine lactone; cis-2-Dodecenoic acid; AIP-1; CSP; CSP; Blp; SHP2; SHP3; cCF10; iCF10; cAD1; iAD1; ComX pheromone; PhrA pentapeptide; PhrC pentapeptide; PhrE pentapeptide; PhrF pentapeptide; PhrG pentapeptide; PhrH pentapeptide; PhrK pentapeptide; NprX peptide; PapR peptide; AIP-2; AIP-3; AIP-4; AgrD peptide; AgrD1 peptide; GBAP; R-THMF
